One subsystem of Path2Models BMID000000142535, a genome-scale metabolic model of Chlamydia trachomatis E/SW3: 1 reaction and 1 gene.
The model assigns no subsystems; reactions are grouped by the KEGG pathway of their KEGG reaction, so a group may be only a fragment of its pathway. Arrows are two-way because the pipeline did not curate directions.

reaction | equation | compartment | EC | gene rule | PMID
Toluene,NADPH:oxogen oxidoreductase (3-hydroxylating) | H2O + 3-phenylphenol + NADP(+) <-> H(+) + dioxygen + NADPH + toluene | intracellular | 1.14.13.- | ESW3_6061 | -

Subsystem: Toluene degradation